molybdenum cofactor biosynthesis in an organism or community that the file does not name
Subsystem of bin66.mdl (vicru93/Community-scale-metabolic-modelling-in-AD), a genome-scale metabolic model of an organism or community that the file does not name. It holds 6 reactions and 12 genes.
The model file names no subsystems; reactions are grouped by the subsystem or pathway that their identifiers have in BiGG, VMH, KEGG or MetaCyc, so a group may be only a fragment of its pathway.

1. ATP phosphohydrolase (molybdate-importing) (rxn05619_c0), EC 3.6.3.29
   H2O [cytosol] + ATP [cytosol] + Molybdate [extracellular space] => ADP [cytosol] + Phosphate [cytosol] + H+ [cytosol] + Molybdate [cytosol]
   Genes: A12_bin66_Anotacion_Arquea.CDS.1105_mRNA and A12_bin66_Anotacion_Arquea.CDS.1105

2. adenylyl-molybdopterin:molybdate molybdate transferase (AMP-forming) (rxn16583_c0), EC 2.10.1.1
   H+ + Molybdate + 5'-O-{[({[(5aR,8R,9aR)-2-amino-4-oxo-6-sulfanyl-7-sulfido-3,5,5a,8,9a,10-hexahydro-4H-pyrano[3,2-g]pteridin-8-yl]methoxy}phosphinato)oxy]phosphinato}adenosine => H2O + AMP + Mo-molybdopterin  (cytosol)
   Genes: A12_bin66_Anotacion_Arquea.CDS.46 and A12_bin66_Anotacion_Arquea.CDS.46_mRNA and A12_bin66_Anotacion_Arquea.CDS.577_mRNA and A12_bin66_Anotacion_Arquea.CDS.577
   Rhea 35048, 35050; KEGG R09735; MetaNetX MNXR139727

3. [c0] (rxn45996_c0), EC 4.6.1.17
   H2O + (8S)-3',8-cyclo-7,8-dihydroguanosine 5'-triphosphate <=> PPi + 8-amino-2,12,12-trihydroxy-4,4a,5a,6,9,10,11,11a,12,12a-decahydro-[1,3,2]dioxaphosphinino[4',5':5,6]pyrano[3,2-g]pteridine 2-oxide  (cytosol)
   Genes: A12_bin66_Anotacion_Arquea.CDS.1230_mRNA and A12_bin66_Anotacion_Arquea.CDS.1230
   Rhea 49581; MetaNetX MNXR121181

4. [c0] (rxn41896_c0), EC 2.8.1.12
   H2O + 8-amino-2,12,12-trihydroxy-4,4a,5a,6,9,10,11,11a,12,12a-decahydro-[1,3,2]dioxaphosphinino[4',5':5,6]pyrano[3,2-g]pteridine 2-oxide + 2 Thiocarboxylated-MPT-synthases <=> 4 H+ + Molybdopterin + 2 C-terminal Gly-Gly residue  (cytosol)
   Genes: A12_bin66_Anotacion_Arquea.CDS.1606_mRNA and A12_bin66_Anotacion_Arquea.CDS.1606
   Rhea 26334; MetaNetX MNXR122272

5. thiocarboxylated molybdopterin synthase:cyclic pyranopterin monophosphate sulfurtransferase (rxn24830_c0), EC 2.8.1.12
   Molybdopterin + 2 MPT-Synthases [c0] => H2O + 8-amino-2,12,12-trihydroxy-4,4a,5a,6,9,10,11,11a,12,12a-decahydro-[1,3,2]dioxaphosphinino[4',5':5,6]pyrano[3,2-g]pteridine 2-oxide + 2 Thiocarboxylated-MPT-synthases  (cytosol)
   Genes: A12_bin66_Anotacion_Arquea.CDS.1606_mRNA and A12_bin66_Anotacion_Arquea.CDS.1606

6. adenylyltransferase and sulfurtransferase MOCS3 (rxn21729_c0), EC 2.7.7.80
   PPi + Carboxyadenylated-MPT-synthases => ATP + MPT-Synthases [c0]  (cytosol)
   Genes: A12_bin66_Anotacion_Arquea.CDS.2385_mRNA and A12_bin66_Anotacion_Arquea.CDS.2385

Genes: A12_bin66_Anotacion_Arquea.CDS.1105_mRNA, A12_bin66_Anotacion_Arquea.CDS.1105, A12_bin66_Anotacion_Arquea.CDS.1230_mRNA, A12_bin66_Anotacion_Arquea.CDS.1230, A12_bin66_Anotacion_Arquea.CDS.1606_mRNA, A12_bin66_Anotacion_Arquea.CDS.1606, A12_bin66_Anotacion_Arquea.CDS.2385_mRNA, A12_bin66_Anotacion_Arquea.CDS.2385, A12_bin66_Anotacion_Arquea.CDS.46, A12_bin66_Anotacion_Arquea.CDS.46_mRNA, A12_bin66_Anotacion_Arquea.CDS.577_mRNA, A12_bin66_Anotacion_Arquea.CDS.577